m9-EX_pyr_e:5.0-EX_ura_e:6.67Context_Model (extrevaro/e-merlin): Purine and Pyrimidine Biosynthesis
Organism: Escherichia coli str. K-12 substr. MG1655
6 reactions and 5 genes.
The model file names no subsystems; reactions are grouped by the subsystem or pathway that their identifiers have in BiGG, VMH, KEGG or MetaCyc, so a group may be only a fragment of its pathway.

reaction | equation | compartment | EC | gene rule | PMID
AICART: Phosphoribosylaminoimidazolecarboxamide formyltransferase | 10-Formyltetrahydrofolate + 5-Amino-1-(5-Phospho-D-ribosyl)imidazole-4-carboxamide ⇌ 5-Formamido-1-(5-phospho-D-ribosyl)imidazole-4-carboxamide + 5,6,7,8-Tetrahydrofolate | cytosol | 2.1.2.3 | purH | -
IMPC: IMP cyclohydrolase | H2O + IMP C10H11N4O8P ⇌ 5-Formamido-1-(5-phospho-D-ribosyl)imidazole-4-carboxamide | cytosol | 2.1.2.3, 3.5.4.10 | purH | -
ADSS: Adenylosuccinate synthase | L-Aspartate + GTP C10H12N5O14P3 + IMP C10H11N4O8P → N6-(1,2-Dicarboxyethyl)-AMP + GDP C10H12N5O11P2 + 2 H+ + Phosphate | cytosol | 6.3.4.4 | purA | -
IMPD: IMP dehydrogenase | H2O + Nicotinamide adenine dinucleotide + IMP C10H11N4O8P → H+ + Nicotinamide adenine dinucleotide - reduced + Xanthosine 5'-phosphate | cytosol | 1.1.1.205 | guaB | -
GMPS2: GMP synthase | ATP C10H12N5O13P3 + L-Glutamine + H2O + Xanthosine 5'-phosphate → AMP C10H12N5O7P + L-Glutamate + GMP C10H12N5O8P + 2 H+ + Diphosphate | cytosol | 6.3.5.2 | guaA | -
ORPT: Orotate phosphoribosyltransferase | Orotidine 5'-phosphate + Diphosphate ⇌ Orotate C5H3N2O4 + 5-Phospho-alpha-D-ribose 1-diphosphate | cytosol | 2.4.2.10 | pyrE | -